Path2Models BMID000000141268: Betalain biosynthesis
Organism: Methanosphaera stadtmanae (strain ATCC 43021 / DSM 3091 / JCM 11832 / MCB-3)
1 reaction and 1 gene.
The model assigns no subsystems; reactions are grouped by the KEGG pathway of their KEGG reaction, so a group may be only a fragment of its pathway. Arrows are two-way because the pipeline did not curate directions.

- H(+) + L-dopa zwitterion ⇌ CO(2) + dopamine in the intracellular. 3,4-Dihydroxy-L-phenylalanine carboxy-lyase (EC 4.1.1.25, 4.1.1.28), encoded by mfnA [Msp_0329].